# Phenylalanine metabolism - Moraxella catarrhalis BBH18
KEGG pathway mct00360
Organism: Moraxella catarrhalis BBH18 (Prokaryotes > Bacteria > other Gammaproteobacteria > Moraxella)
Projected from a reference pathway through KEGG orthologs, so not all of it need apply to this organism.
Class: Metabolism > Amino acid metabolism

[Reactions]
  Phenylpyruvate <=> L-Phenylalanine. L-Phenylalanine + 2-Oxoglutarate <=> Phenylpyruvate + L-Glutamate (R00694, EC 2.6.1.57, 2.6.1.9). Catalysed by histidinol-phosphate aminotransferase: hisC (MCR_1745); aromatic-amino-acid transaminase: MCR_1818.
  D-Phenylalanine => Phenylpyruvate. D-Phenylalanine + H2O + Quinone <=> Phenylpyruvate + Ammonia + Hydroquinone (R01374, EC 1.4.5.1). Catalysed by D-amino-acid dehydrogenase: dadA (MCR_0014).
  Phenylpyruvate => 2-Hydroxyphenylacetate. Phenylpyruvate + Oxygen <=> 2-Hydroxyphenylacetate + CO2 (R01372, EC 1.13.11.27). Catalysed by 4-hydroxyphenylpyruvate dioxygenase: hppD (MCR_1012).
